SRR22360838_bin.1 (ParkinsonLab/Chicken_microbiome): glycogen biosynthesis I (from ADP-D-Glucose)
Organism: an organism or community that the file does not name
5 reactions and 2 genes.

- Glucose-1-phosphate <=> D-glucose-6-phosphate in the cytosol. alpha-D-Glucose 1-phosphate 1,6-phosphomutase (EC 5.4.2.2, 2.7.5.1), encoded by k141_6749_2926_4473.
- Ribose 1-phosphate <=> ribose-5-phosphate in the cytosol. D-Ribose 1,5-phosphomutase (EC 5.4.2.7, 2.7.5.6), encoded by k141_6749_2926_4473 or k141_7245_2139_979.
- alpha-D-Hexose 1-phosphate <=> alpha-D-Hexose 6-phosphate in the cytosol. alpha-D-Hexose 1-phosphate 1,6-phosphomutase (EC 5.4.2.2, 2.7.5.1), encoded by k141_6749_2926_4473.
- Glucose-1-phosphate <=> beta-D-Glucose 6-phosphate in the cytosol. alpha-D-glucose 1,6-phosphomutase (EC 5.4.2.2, 2.7.5.1), encoded by k141_6749_2926_4473.
- Ribose 1-phosphate <=> alpha-D-Ribose 5-phosphate in the cytosol. D-Ribose 1,5-phosphomutase (EC 5.4.2.7, 2.7.5.6), encoded by k141_6749_2926_4473 or k141_7245_2139_979.